A KEGG organism pathway
Organism: Wolbachia endosymbiont of Zygogramma bicolorata (Prokaryotes > Bacteria > Alphaproteobacteria > Wolbachia)
Projected from a reference pathway through KEGG orthologs, so not all of it need apply to this organism.
Only part of this genome's gene assignments is listed here.

## Reactions
N-Acetyl-L-glutamate => N-Acetyl-L-glutamate 5-phosphate. ATP + N-Acetyl-L-glutamate <=> ADP + N-Acetyl-L-glutamate 5-phosphate (R02649, EC 2.7.2.8). Catalysed by acetylglutamate kinase: argB (WKH12_06315).
2-Oxoglutarate => Succinyl-CoA. 2-Oxoglutarate + CoA + NAD+ <=> Succinyl-CoA + CO2 + NADH + H+ (R08549, EC 1.2.1.105). Catalysed by dihydrolipoyl dehydrogenase: lpdA (WKH12_01220), lpdA (WKH12_01560); 2-oxoglutarate dehydrogenase E2 component (dihydrolipoamide succinyltransferase): odhB (WKH12_00565).
2-Oxoadipate => Glutaryl-CoA. 2-Oxoadipate + CoA + NAD+ <=> Glutaryl-CoA + CO2 + NADH + H+ (R01933, EC 1.2.1.-). Catalysed by dihydrolipoyl dehydrogenase: lpdA; 2-oxoglutarate dehydrogenase E2 component (dihydrolipoamide succinyltransferase): odhB.
Pyruvate => Acetyl-CoA. Pyruvate + CoA + NAD+ <=> Acetyl-CoA + CO2 + NADH + H+ (R00209, EC 1.2.1.104). Catalysed by dihydrolipoyl dehydrogenase: lpdA.
3-Methyl-2-oxobutanoic acid => 2-Methylpropanoyl-CoA. 3-Methyl-2-oxobutanoic acid + CoA + NAD+ <=> 2-Methylpropanoyl-CoA + CO2 + NADH + H+ (R01210, EC 1.2.1.25). Catalysed by dihydrolipoyl dehydrogenase: lpdA.
(S)-3-Methyl-2-oxopentanoic acid => (S)-2-Methylbutanoyl-CoA. (S)-3-Methyl-2-oxopentanoic acid + CoA + NAD+ <=> (S)-2-Methylbutanoyl-CoA + CO2 + NADH + H+ (R03171, EC 1.2.1.25). Catalysed by dihydrolipoyl dehydrogenase: lpdA.
4-Methyl-2-oxopentanoate => 3-Methylbutanoyl-CoA. 4-Methyl-2-oxopentanoate + CoA + NAD+ <=> 3-Methylbutanoyl-CoA + CO2 + NADH + H+ (R01651, EC 1.2.1.25). Catalysed by dihydrolipoyl dehydrogenase: lpdA.

This pathway is 2-Oxocarboxylic acid metabolism - Wolbachia endosymbiont of Zygogramma bicolorata.
KEGG pathway wenz01210
Class: Pathway map

2-Oxocarboxylic acids, also called 2-oxo acids and alpha-keto acids, are the most elementary set of metabolites that includes pyruvate (2-oxopropanoate), 2-oxobutanoate, oxaloacetate (2-oxosuccinate) and 2-oxoglutarate. This diagram illustrates the architecture of chain extension and modification reaction modules for 2-oxocarboxylic acids. The chain extension module RM001 is a tricarboxylic pathway where acetyl-CoA derived carbon is used to extend the chain length by one. The chain modification modules RM002 (including RM032) and RM033, together with a reductive amination step (RC00006 or RC00036), generate basic and branched-chain amino acids, respectively. The modification module RM030 is used in the biosynthesis of glucosinolates, a class of plant secondary metabolites, for conversion to oxime followed by addition of thio-glucose moiety. Furthermore, the chain extension from 2-oxoadipate to 2-oxosuberate is followed by coenzyme B biosynthesis in methonogenic archaea.
